AGORA2 Bacillus cereus BAG2O 2: Transport, extracellular (part 1 of 2)
Organism: Bacillus cereus BAG2O 2
195 reactions and 256 genes.

1. 2-Hydroxyphenylacetate transport in via proton symport reversible (2HYOXPLACt2r)
   2-Hydroxyphenylacetate [extracellular space] + proton [extracellular space] <-> 2-Hydroxyphenylacetate [cytosol] + proton [cytosol]

2. 2-Oxobutanoate transport via proton symport, reversible (2OBUTt2r)
   2-Oxobutanoate [extracellular space] + proton [extracellular space] <-> 2-Oxobutanoate [cytosol] + proton [cytosol]

3. 5-aminosalicylic acid permease (5ASAp)
   5-Aminosalicylic Acid (Mesalamine) [extracellular space] <-> 5-Aminosalicylic Acid (Mesalamine) [cytosol]

4. 5-Fluorouracil transport via Faciliated Diffusion (5FURAt)
   5-Fluorouracil [extracellular space] <-> 5-Fluorouracil [cytosol]
   Genes: 1053177.3.4356.peg

5. Transport of 4-Aminobutyrate  via Proton Symport, Reversible (ABUTt2r)
   4-Aminobutanoate [extracellular space] + proton [extracellular space] <-> 4-Aminobutanoate [cytosol] + proton [cytosol]
   Genes: ICQ_RS17375
   MetaNetX MNXR94994

6. N-Acetyl-5-Aminosalicylic Acid permease (AC5ASAp)
   N-Acetyl-5-Aminosalicylic Acid [cytosol] <-> N-Acetyl-5-Aminosalicylic Acid [extracellular space]

7. Acetoacetate Transport via Proton Symport (ACACt2)
   Acetoacetate [extracellular space] + proton [extracellular space] <-> Acetoacetate [cytosol] + proton [cytosol]
   Genes: ICQ_RS15210
   MetaNetX MNXR95207

8. Acetaldehyde Reversible Transport (ACALDt)
   Acetaldehyde [extracellular space] <-> Acetaldehyde [cytosol]
   MetaNetX MNXR95212

9. N-Acetyl-D-glucosamine transport via PEP:Pyr PTS (ACGApts), EC 2.7.1.69
   N-acetyl-D-glucosamine [extracellular space] + Phosphoenolpyruvate [cytosol] -> N-acetyl-D-glucosamine 6-phosphate(2-) [cytosol] + Pyruvate [cytosol]
   Genes: (ICQ_RS01815 or ICQ_RS19125) and ICQ_RS19115 and unknown gene and (ICQ_RS19125 or ICQ_RS01815)
   MetaNetX MNXR81468

10. Transport of Pyruvate Reversible via Proton Symport (PYRt2r)
   proton [extracellular space] + Pyruvate [extracellular space] <-> proton [cytosol] + Pyruvate [cytosol]

11. N-Acetylisoniazid permease (ACISNZDp)
   N-Acetylisoniazid [cytosol] <-> N-Acetylisoniazid [extracellular space]

12. R acetoin diffusion (ACTNdiff)
   (R)-Acetoin [extracellular space] <-> (R)-Acetoin [cytosol]

13. acetate transporter (ACtr)
   Acetate [extracellular space] <-> Acetate [cytosol]

14. Adenosine Transport Cnt3 (ADNCNT3tc)
   Adenosine [extracellular space] + proton [extracellular space] <-> Adenosine [cytosol] + proton [cytosol]
   MetaNetX MNXR491

15. Adenosylcobalamin transport via ABC system (ADOCBLabc)
   Adenosylcobalamin [extracellular space] + ATP [cytosol] + Water [cytosol] -> Adenosylcobalamin [cytosol] + ADP [cytosol] + proton [cytosol] + hydrogenphosphate [cytosol]
   Genes: 1053177.3.4237_54.peg
   MetaNetX MNXR79875

16. 2-oxoglutarate reversible transport via symport (AKGt2r)
   2-Oxoglutarate [extracellular space] + proton [extracellular space] <-> 2-Oxoglutarate [cytosol] + proton [cytosol]
   Genes: WP_000993232.1 or ICQ_RS28380 or WP_000598102.1
   MetaNetX MNXR599

17. L-alanyl-L-aspartate transport via ABC system (ALAASPabc)
   L-alanyl-L-aspartate [extracellular space] + ATP [cytosol] + Water [cytosol] -> ADP [cytosol] + L-alanyl-L-aspartate [cytosol] + proton [cytosol] + hydrogenphosphate [cytosol]
   Genes: (ICQ_RS03845 or ICQ_RS05100 or ICQ_RS00690 or ICQ_RS00520) or (ICQ_RS00680 or ICQ_RS00510 or ICQ_RS03835 or ICQ_RS10885 or ICQ_RS03420 or ICQ_RS10345 or ICQ_RS05090) or (ICQ_RS03840 or ICQ_RS05095 or ICQ_RS00685 or ICQ_RS00515) or (ICQ_RS08125 or ICQ_RS16565 or ICQ_RS00670 or ICQ_RS13215 or ICQ_RS05080 or ICQ_RS16570 or ICQ_RS00550 or ICQ_RS13375 or ICQ_RS00545 or ICQ_RS16575 or ICQ_RS09015 or ICQ_RS05110 or ICQ_RS03615 or ICQ_RS00525 or ICQ_RS03825)
   MetaNetX MNXR66728

18. L-alanyl-L-glutamine transport via ABC system (ALAGLNabc)
   L-alanyl-L-glutamine [extracellular space] + ATP [cytosol] + Water [cytosol] -> ADP [cytosol] + L-alanyl-L-glutamine [cytosol] + proton [cytosol] + hydrogenphosphate [cytosol]
   Genes: (ICQ_RS00690 or ICQ_RS05100 or ICQ_RS03845 or ICQ_RS00520) or (ICQ_RS03420 or ICQ_RS05090 or ICQ_RS10345 or ICQ_RS00510 or ICQ_RS00680 or ICQ_RS03835 or ICQ_RS10885) or (ICQ_RS00515 or ICQ_RS05095 or ICQ_RS00685 or ICQ_RS03840) or (ICQ_RS16575 or ICQ_RS09015 or ICQ_RS05110 or ICQ_RS03825 or ICQ_RS03615 or ICQ_RS00525 or ICQ_RS08125 or ICQ_RS16565 or ICQ_RS13215 or ICQ_RS00670 or ICQ_RS05080 or ICQ_RS00545 or ICQ_RS16570 or ICQ_RS00550 or ICQ_RS13375)
   MetaNetX MNXR66733

19. L-alanyl-L-glutamate transport via ABC system (ALAGLUabc)
   L-alanyl-L-glutamate [extracellular space] + ATP [cytosol] + Water [cytosol] -> ADP [cytosol] + L-alanyl-L-glutamate [cytosol] + proton [cytosol] + hydrogenphosphate [cytosol]
   Genes: (ICQ_RS00520 or ICQ_RS03845 or ICQ_RS05100 or ICQ_RS00690) or (ICQ_RS03420 or ICQ_RS10345 or ICQ_RS05090 or ICQ_RS03835 or ICQ_RS10885 or ICQ_RS00510 or ICQ_RS00680) or (ICQ_RS00515 or ICQ_RS00685 or ICQ_RS05095 or ICQ_RS03840) or (ICQ_RS16575 or ICQ_RS09015 or ICQ_RS05110 or ICQ_RS03825 or ICQ_RS03615 or ICQ_RS00525 or ICQ_RS08125 or ICQ_RS16565 or ICQ_RS13215 or ICQ_RS05080 or ICQ_RS00670 or ICQ_RS00545 or ICQ_RS16570 or ICQ_RS00550 or ICQ_RS13375)
   MetaNetX MNXR27782

20. L-alanylglycine transport via ABC system (ALAGLYabc)
   L-alanylglycine [extracellular space] + ATP [cytosol] + Water [cytosol] -> ADP [cytosol] + L-alanylglycine [cytosol] + proton [cytosol] + hydrogenphosphate [cytosol]
   Genes: (ICQ_RS00520 or ICQ_RS05100 or ICQ_RS00690 or ICQ_RS03845) or (ICQ_RS00510 or ICQ_RS00680 or ICQ_RS10885 or ICQ_RS03835 or ICQ_RS05090 or ICQ_RS10345 or ICQ_RS03420) or (ICQ_RS00515 or ICQ_RS03840 or ICQ_RS00685 or ICQ_RS05095) or (ICQ_RS16565 or ICQ_RS08125 or ICQ_RS13375 or ICQ_RS16570 or ICQ_RS00550 or ICQ_RS00545 or ICQ_RS13215 or ICQ_RS00670 or ICQ_RS05080 or ICQ_RS09015 or ICQ_RS16575 or ICQ_RS00525 or ICQ_RS03615 or ICQ_RS03825 or ICQ_RS05110)
   MetaNetX MNXR66734

21. L-alanyl-L-histidine transport via ABC system (ALAHISabc)
   L-alanyl-L-histidine [extracellular space] + ATP [cytosol] + Water [cytosol] -> ADP [cytosol] + L-alanyl-L-histidine [cytosol] + proton [cytosol] + hydrogenphosphate [cytosol]
   Genes: (ICQ_RS03845 or ICQ_RS05100 or ICQ_RS00690 or ICQ_RS00520) or (ICQ_RS03835 or ICQ_RS10885 or ICQ_RS00680 or ICQ_RS00510 or ICQ_RS05090 or ICQ_RS10345 or ICQ_RS03420) or (ICQ_RS00515 or ICQ_RS05095 or ICQ_RS00685 or ICQ_RS03840) or (ICQ_RS08125 or ICQ_RS16565 or ICQ_RS13215 or ICQ_RS00670 or ICQ_RS05080 or ICQ_RS13375 or ICQ_RS16570 or ICQ_RS00550 or ICQ_RS00545 or ICQ_RS16575 or ICQ_RS09015 or ICQ_RS05110 or ICQ_RS00525 or ICQ_RS03615 or ICQ_RS03825)
   MetaNetX MNXR66735

22. L-alanyl-L-leucine transport via ABC system (ALALEUabc)
   L-alanyl-L-leucine [extracellular space] + ATP [cytosol] + Water [cytosol] -> ADP [cytosol] + L-alanyl-L-leucine [cytosol] + proton [cytosol] + hydrogenphosphate [cytosol]
   Genes: (ICQ_RS00690 or ICQ_RS05100 or ICQ_RS03845 or ICQ_RS00520) or (ICQ_RS10885 or ICQ_RS03835 or ICQ_RS00680 or ICQ_RS00510 or ICQ_RS03420 or ICQ_RS05090 or ICQ_RS10345) or (ICQ_RS03840 or ICQ_RS00685 or ICQ_RS05095 or ICQ_RS00515) or (ICQ_RS08125 or ICQ_RS16565 or ICQ_RS05080 or ICQ_RS13215 or ICQ_RS00670 or ICQ_RS16570 or ICQ_RS00550 or ICQ_RS13375 or ICQ_RS00545 or ICQ_RS16575 or ICQ_RS09015 or ICQ_RS05110 or ICQ_RS03615 or ICQ_RS00525 or ICQ_RS03825)
   MetaNetX MNXR66736

23. Transport of Alanine via Pat4 (ALAPAT4te)
   L-alanine [extracellular space] <-> L-alanine [cytosol]
   Genes: 1053177.3.552.peg

24. L-alanyl-L-threonine transport via ABC system (ALATHRabc)
   L-alanyl-L-threonine [extracellular space] + ATP [cytosol] + Water [cytosol] -> ADP [cytosol] + L-alanyl-L-threonine [cytosol] + proton [cytosol] + hydrogenphosphate [cytosol]
   Genes: (ICQ_RS00520 or ICQ_RS00690 or ICQ_RS05100 or ICQ_RS03845) or (ICQ_RS03420 or ICQ_RS05090 or ICQ_RS10345 or ICQ_RS00510 or ICQ_RS00680 or ICQ_RS10885 or ICQ_RS03835) or (ICQ_RS03840 or ICQ_RS05095 or ICQ_RS00685 or ICQ_RS00515) or (ICQ_RS05080 or ICQ_RS13215 or ICQ_RS00670 or ICQ_RS16570 or ICQ_RS00550 or ICQ_RS13375 or ICQ_RS00545 or ICQ_RS08125 or ICQ_RS16565 or ICQ_RS05110 or ICQ_RS03615 or ICQ_RS00525 or ICQ_RS03825 or ICQ_RS16575 or ICQ_RS09015)
   MetaNetX MNXR79909

25. Alanine-Sodium Symporter (ALAt4)
   L-alanine [extracellular space] + Sodium [extracellular space] -> L-alanine [cytosol] + Sodium [cytosol]
   Genes: ICQ_RS24025 or ICQ_RS24020 or ICQ_RS23970 or ICQ_RS13115 or ICQ_RS02590
   MetaNetX MNXR95692

26. arbutin transport via PEP:Pyr PTS (ARBTpts)
   Arbutin [extracellular space] + Phosphoenolpyruvate [cytosol] -> Arbutin 6-phosphate [cytosol] + Pyruvate [cytosol]
   Genes: ICQ_RS04160 and ICQ_RS19115 and ICQ_RS04160 and ICQ_RS04160 and unknown gene
   MetaNetX MNXR27756

27. L-arginine transport via ABC system (ARGabc), EC 3.6.3.21
   L-arginine [extracellular space] + ATP [cytosol] + Water [cytosol] -> ADP [cytosol] + L-arginine [cytosol] + proton [cytosol] + hydrogenphosphate [cytosol]
   Genes: 1053177.3.4019_28.peg
   MetaNetX MNXR785

28. Y+Lat2 Utilized Transport (r1667)
   L-arginine [extracellular space] + Ornithine [cytosol] <-> L-arginine [cytosol] + Ornithine [extracellular space]
   Genes: 1053177.3.2107.peg or 1053177.3.283.peg
   MetaNetX MNXR30738

29. L arginine transport in via proton symport (ARGt2)
   L-arginine [extracellular space] + proton [extracellular space] -> L-arginine [cytosol] + proton [cytosol]
   Genes: ICQ_RS01785 or ICQ_RS02615 or ICQ_RS02895 or ICQ_RS13935
   MetaNetX MNXR786

30. arsenobetaine transport in via ABC system (ARSENBabc)
   Arsenobetaine [extracellular space] + ATP [cytosol] + Water [cytosol] -> ADP [cytosol] + Arsenobetaine [cytosol] + proton [cytosol] + hydrogenphosphate [cytosol]
   Genes: (ICQ_RS12900 or ICQ_RS10420) and (ICQ_RS10425 or ICQ_RS12905) and (ICQ_RS12895 or ICQ_RS10425)
   MetaNetX MNXR79898

31. arsenobetaine transport in via proton symport (ARSENBt2)
   Arsenobetaine [extracellular space] + proton [extracellular space] <-> Arsenobetaine [cytosol] + proton [cytosol]
   Genes: ICQ_RS24910
   MetaNetX MNXR79899

32. L-asparagine reversible transport via proton symport (ASNt2r)
   L-asparagine [extracellular space] + proton [extracellular space] <-> L-asparagine [cytosol] + proton [cytosol]
   MetaNetX MNXR849

33. arsenite transport via diffusion (ASO3t)
   arsenite [extracellular space] <-> arsenite [cytosol]
   Genes: ICQ_RS24845 or ICQ_RS23325 or ICQ_RS16005
   MetaNetX MNXR854

34. Arsenate transport via permease (ASO4t)
   arsenate [extracellular space] <-> arsenate [cytosol]
   Genes: ICQ_RS23325 or ICQ_RS24845 or ICQ_RS16005
   MetaNetX MNXR66725

35. L-aspartate reversible transport via proton symport (ASPt2r)
   L-aspartate [extracellular space] + proton [extracellular space] <-> L-aspartate [cytosol] + proton [cytosol]
   Genes: ICQ_RS07845 or ICQ_RS06355
   MetaNetX MNXR873

36. Transport of (R)-3-hydroxybutanoate [extraorganism-cytosol](passive) (BHBtp)
   (R)-3-hydroxybutyrate [extracellular space] <-> (R)-3-hydroxybutyrate [cytosol]
   Genes: ICQ_RS10145
   MetaNetX MNXR29431

37. R R butanediol transport inout via diffusion reversible (BTDt1_RR)
   R R 2 3 Butanediol [cytosol] <-> R R 2 3 Butanediol [extracellular space]

38. Biotin transport via ABC system (BTNabc)
   ATP [cytosol] + Biotin [extracellular space] + Water [cytosol] -> ADP [cytosol] + Biotin [cytosol] + proton [cytosol] + hydrogenphosphate [cytosol]
   Genes: 1053177.3.3443_16.peg or 1053177.3.4763_16.peg
   MetaNetX MNXR27598

39. butanesulfonate transport via ABC system (BUTSO3abc)
   ATP [cytosol] + butanesulfonate [extracellular space] + Water [cytosol] -> ADP [cytosol] + butanesulfonate [cytosol] + proton [cytosol] + hydrogenphosphate [cytosol]
   Genes: ICQ_RS13540 and ICQ_RS13550 and ICQ_RS13545
   MetaNetX MNXR55116

40. Butyrate Transport via Proton Symport, Reversible (BUTt2r)
   Butyrate [extracellular space] + proton [extracellular space] <-> Butyrate [cytosol] + proton [cytosol]
   Genes: ICQ_RS15210
   MetaNetX MNXR96353

41. Benzamide transport via proton symport (BZAMt2r)
   Benzamide [extracellular space] + proton [extracellular space] <-> Benzamide [cytosol] + proton [cytosol]

42. beta-glucuronidase reaction product export Benzoate (BZte)
   benzoate [cytosol] -> benzoate [extracellular space]

43. Calcium transport via proton antiport, irreversible (CAt4i)
   calcium(2+) [extracellular space] + proton [cytosol] -> calcium(2+) [cytosol] + proton [extracellular space]
   Genes: ICQ_RS01725 or WP_002093843.1
   MetaNetX MNXR1036

44. cadmium transport out via ABC system (CD2abc1), EC 3.6.3.3, 3.6.3.46
   ATP [cytosol] + Cadmium [cytosol] + Water [cytosol] -> ADP [cytosol] + Cadmium [extracellular space] + proton [cytosol] + hydrogenphosphate [cytosol]
   Genes: ICQ_RS14655 or ICQ_RS17405 or ICQ_RS01680
   MetaNetX MNXR19981

45. cadmium transport out via antiport, reversible (CD2t6r)
   Cadmium [cytosol] + proton [extracellular space] + potassium [extracellular space] <-> Cadmium [extracellular space] + proton [cytosol] + potassium [cytosol]
   Genes: ICQ_RS07670
   MetaNetX MNXR79902

46. potassium transport via uniport reversible (facilitated diffusion) (Kt1r)
   potassium [extracellular space] <-> potassium [cytosol]
   MetaNetX MNXR3189

47. potassium proton antiporter irreversible (Kt3)
   proton [extracellular space] + potassium [cytosol] -> proton [cytosol] + potassium [extracellular space]
   Genes: ICQ_RS05760 or (ICQ_RS27240 or ICQ_RS05715) or ICQ_RS18745

48. H+/K+ Gastric/Non-Gastric P-ATPase And ABC ATPase (HKt), EC 3.6.3.10, 3.6.3.12
   ATP [cytosol] + Water [cytosol] + potassium [extracellular space] -> ADP [cytosol] + proton [extracellular space] + potassium [cytosol] + hydrogenphosphate [cytosol]
   Genes: ICQ_RS03145 or ICQ_RS03140 or ICQ_RS03150
   MetaNetX MNXR100657

49. Zinc transport out via antiport (ZN2t4)
   proton [extracellular space] + potassium [extracellular space] + Zinc [cytosol] <-> proton [cytosol] + potassium [cytosol] + Zinc [extracellular space]
   Genes: ICQ_RS07670
   MetaNetX MNXR27629

50. zinc transport via ABC system (ZNabc), EC 3.6.3.5
   ATP [cytosol] + Water [cytosol] + Zinc [extracellular space] -> ADP [cytosol] + proton [cytosol] + hydrogenphosphate [cytosol] + Zinc [cytosol]
   Genes: ICQ_RS20275 and ICQ_RS08990 and ICQ_RS20280
   MetaNetX MNXR5385

51. cellobiose transport via PEPPyr PTS (CELBpts)
   cellobiose [extracellular space] + Phosphoenolpyruvate [cytosol] -> 6-Phospho-beta-D-glucosyl-(1,4)-D-glucose [cytosol] + Pyruvate [cytosol]
   Genes: ((ICQ_RS24790 or ICQ_RS03375 or ICQ_RS24765) and (ICQ_RS03365 or ICQ_RS24785 or ICQ_RS24760)) or (ICQ_RS24770 or ICQ_RS24795 or ICQ_RS03370)
   MetaNetX MNXR66727

52. L-cysteinylglycine transport via ABC system (CGLYabc)
   ATP [cytosol] + L-cysteinylglycine [extracellular space] + Water [cytosol] -> ADP [cytosol] + L-cysteinylglycine [cytosol] + proton [cytosol] + hydrogenphosphate [cytosol]
   Genes: (ICQ_RS05100 or ICQ_RS00690 or ICQ_RS03845 or ICQ_RS00520) or (ICQ_RS10345 or ICQ_RS05090 or ICQ_RS03420 or ICQ_RS00680 or ICQ_RS00510 or ICQ_RS10885 or ICQ_RS03835) or (ICQ_RS00685 or ICQ_RS05095 or ICQ_RS03840 or ICQ_RS00515) or (ICQ_RS00550 or ICQ_RS16570 or ICQ_RS13375 or ICQ_RS00545 or ICQ_RS00670 or ICQ_RS13215 or ICQ_RS05080 or ICQ_RS16565 or ICQ_RS08125 or ICQ_RS00525 or ICQ_RS03615 or ICQ_RS03825 or ICQ_RS05110 or ICQ_RS09015 or ICQ_RS16575)
   MetaNetX MNXR1130

53. choline transport via proton symport, reversible (CHLt2r)
   Choline [extracellular space] + proton [extracellular space] <-> Choline [cytosol] + proton [cytosol]
   Genes: ICQ_RS25935
   MetaNetX MNXR1146

54. citrate transport in via proton symport (CITt2)
   Citrate [extracellular space] + proton [extracellular space] -> Citrate [cytosol] + proton [cytosol]

55. CO2 Transporter via Diffusion (CO2t)
   Carbon dioxide [extracellular space] <-> Carbon dioxide [cytosol]
   MetaNetX MNXR96810

56. cobalt transport in/out via permease (no H+) (COBALTt5)
   Co2+ [cytosol] <-> Co2+ [extracellular space]
   Genes: ICQ_RS09060 or WP_002039517.1 or ICQ_RS19300 or ICQ_RS14520
   MetaNetX MNXR82021

57. Crotono-betaine ABC transport (CTBTabc)
   ATP [cytosol] + crotonobetaine [extracellular space] + Water [cytosol] -> ADP [cytosol] + crotonobetaine [cytosol] + proton [cytosol] + hydrogenphosphate [cytosol]
   Genes: (ICQ_RS10425 or ICQ_RS12905) and (ICQ_RS12900 or ICQ_RS10420) and (ICQ_RS12895 or ICQ_RS10425)
   MetaNetX MNXR1315

58. L-cysteine reversible transport via proton symport (CYSt2r)
   L-cysteine [extracellular space] + proton [extracellular space] <-> L-cysteine [cytosol] + proton [cytosol]

59. Dextrin uptake via ABC transporter (DEXTRINabc)
   ATP [cytosol] + Dextrin [extracellular space] + Water [cytosol] -> ADP [cytosol] + Dextrin [cytosol] + proton [cytosol] + hydrogenphosphate [cytosol]

60. Gemcitabine (2,2-difluorodeoxycytidine) Purine nucleoside ABC transporter (DFDCYTDabc)
   ATP [cytosol] + Gemcitabine [extracellular space] + Water [cytosol] -> ADP [cytosol] + Gemcitabine [cytosol] + proton [cytosol] + hydrogenphosphate [cytosol]

61. 2,2-Difluorodeoxyuridine export (DFDURIte)
   2,2-Difluorodeoxyuridine [cytosol] -> 2,2-Difluorodeoxyuridine [extracellular space]

62. Deoxyribose transport via ABC system (DRIBabc)
   ATP [cytosol] + 2-deoxy-D-ribose [extracellular space] + Water [cytosol] -> ADP [cytosol] + 2-deoxy-D-ribose [cytosol] + proton [cytosol] + hydrogenphosphate [cytosol]
   Genes: ICQ_RS02720 and (ICQ_RS02710 or ICQ_RS03185) and ICQ_RS02705 and (ICQ_RS02715 or ICQ_RS03180)
   MetaNetX MNXR53371

63. D-Lactate Transport via Proton Symport (D_LACt2)
   proton [extracellular space] + D-lactate [extracellular space] <-> proton [cytosol] + D-lactate [cytosol]
   MetaNetX MNXR97838

64. ethanesulfonate transport via ABC system (ETHSO3abc)
   ATP [cytosol] + ethanesulfonate [extracellular space] + Water [cytosol] -> ADP [cytosol] + ethanesulfonate [cytosol] + proton [cytosol] + hydrogenphosphate [cytosol]
   Genes: ICQ_RS13540 and ICQ_RS13545 and ICQ_RS13550
   MetaNetX MNXR68817

65. ethanol reversible transport via proton symport (ETOHt2r)
   Ethanol [extracellular space] + proton [extracellular space] <-> Ethanol [cytosol] + proton [cytosol]

66. 5-fluorocytosine transport via Faciliated Diffusion (FCSNt)
   5-Fluorocytosine [extracellular space] <-> 5-Fluorocytosine [cytosol]
   Genes: 1053177.3.4356.peg

67. iron (II) transport via ABC system (FE2abc)
   ATP [cytosol] + Fe2+ [extracellular space] + Water [cytosol] -> ADP [cytosol] + Fe2+ [cytosol] + proton [cytosol] + hydrogenphosphate [cytosol]
   Genes: ICQ_RS22840 or ICQ_RS02940 or ICQ_RS02935
   MetaNetX MNXR2211

68. iron (III) transport via ABC system (FE3abc), EC 3.6.3.30
   ATP [cytosol] + Fe3+ [extracellular space] + Water [cytosol] -> ADP [cytosol] + Fe3+ [cytosol] + proton [cytosol] + hydrogenphosphate [cytosol]
   MetaNetX MNXR2227

69. Ferrichrome transport via ABC module (FECRMabc)
   ATP [cytosol] + Ferrichrome [extracellular space] + Water [cytosol] -> ADP [cytosol] + Ferrichrome [cytosol] + proton [cytosol] + hydrogenphosphate [cytosol]
   Genes: (ICQ_RS25625 or ICQ_RS16025 or ICQ_RS01320) and unknown genes
   MetaNetX MNXR2233

70. iron (III) dicitrate transport via ABC system (FEDCabc)
   ATP [cytosol] + 2 Citrate [extracellular space] + Fe3+ [extracellular space] + Water [cytosol] -> ADP [cytosol] + 2 Citrate [cytosol] + Fe3+ [cytosol] + proton [cytosol] + hydrogenphosphate [cytosol]
   Genes: ICQ_RS10290 or ICQ_RS16020
   MetaNetX MNXR2236

71. Folate Transport by ABCa11 (FOLABCCte)
   ATP [cytosol] + Folate [cytosol] + Water [cytosol] -> ADP [cytosol] + Folate [extracellular space] + proton [cytosol] + hydrogenphosphate [cytosol]
   Genes: 1053177.3.62_27.peg or 1053177.3.63_27.peg or 1053177.3.64_26.peg

72. formate transport in via proton symport (FORt2r)
   Formate [extracellular space] + proton [extracellular space] <-> Formate [cytosol] + proton [cytosol]
   Genes: ICQ_RS16485
   MetaNetX MNXR2278

73. D-fructose transport via PEP:Pyr PTS (FRUpts)
   D-Fructose [extracellular space] + Phosphoenolpyruvate [cytosol] -> D-Fructose 1-phosphate [cytosol] + Pyruvate [cytosol]
   Genes: ICQ_RS17340 and ICQ_RS17340 and ICQ_RS19115 and ICQ_RS17340 and unknown gene
   MetaNetX MNXR82881

74. Transport of D-Fructose via Uniport (FRUt1r)
   D-Fructose [extracellular space] <-> D-Fructose [cytosol]
   MetaNetX MNXR99663

75. Galactitol transport via PEP:Pyr PTS (GALTpts)
   galactitol [extracellular space] + Phosphoenolpyruvate [cytosol] -> Galactitol 1-phosphate [cytosol] + Pyruvate [cytosol]
   Genes: unknown genes and ICQ_RS19115
   MetaNetX MNXR2532

76. D-glucosamine transport via PEP:Pyr PTS (GAMpts)
   D-Glucosamine [extracellular space] + Phosphoenolpyruvate [cytosol] -> D-Glucosamine 6-phosphate [cytosol] + Pyruvate [cytosol]
   Genes: ICQ_RS19115 and unknown gene
   MetaNetX MNXR2545

77. gbbtn[c] ABC transport (GBBTNabc)
   ATP [cytosol] + gamma-butyrobetaine [extracellular space] + Water [cytosol] -> ADP [cytosol] + gamma-butyrobetaine [cytosol] + proton [cytosol] + hydrogenphosphate [cytosol]
   Genes: (ICQ_RS12895 or ICQ_RS10425) and (ICQ_RS10425 or ICQ_RS12905) and (ICQ_RS10420 or ICQ_RS12900)
   MetaNetX MNXR93926

78. Glycoaldehydye reversible transport (GCALDt)
   glycolaldehyde [extracellular space] <-> glycolaldehyde [cytosol]
   MetaNetX MNXR2566

79. D-gluconate transport via proton symport, reversible (GLCNt2r)
   D-gluconate [extracellular space] + proton [extracellular space] <-> D-gluconate [cytosol] + proton [cytosol]
   Genes: ICQ_RS29190 or ICQ_RS10380
   MetaNetX MNXR2667

80. D-glucose transport via ABC system (GLCabc), EC 3.6.3.17
   ATP [cytosol] + D-glucose [extracellular space] + Water [cytosol] -> ADP [cytosol] + D-glucose [cytosol] + proton [cytosol] + hydrogenphosphate [cytosol]
   MetaNetX MNXR93922

81. D-glucose transport via PEP:Pyr PTS (GLCpts)
   D-glucose [extracellular space] + Phosphoenolpyruvate [cytosol] -> D-Glucose 6-phosphate [cytosol] + Pyruvate [cytosol]
   Genes: unknown genes and ICQ_RS25330) or unknown genes and ICQ_RS19115 and ICQ_RS25330 and unknown gene) or (ICQ_RS01475 and ICQ_RS01475)
   MetaNetX MNXR93928

82. Transport of L-Glutamine  via Sodium Symport, Reversible (GLNt4)
   L-glutamine [extracellular space] + Sodium [extracellular space] -> L-glutamine [cytosol] + Sodium [cytosol]
   Genes: ICQ_RS11455
   MetaNetX MNXR100261

83. L-glutamate transport via proton symport, reversible (GLUt2r)
   L-glutamate [extracellular space] + proton [extracellular space] <-> L-glutamate [cytosol] + proton [cytosol]
   Genes: ICQ_RS06145 or (ICQ_RS06355 or ICQ_RS07845)
   MetaNetX MNXR31615

84. Glycyl-L-asparagine transport via ABC system (GLYASNabc)
   ATP [cytosol] + Glycyl-L-asparagine [extracellular space] + Water [cytosol] -> ADP [cytosol] + Glycyl-L-asparagine [cytosol] + proton [cytosol] + hydrogenphosphate [cytosol]
   Genes: (ICQ_RS00690 or ICQ_RS05100 or ICQ_RS03845 or ICQ_RS00520) or (ICQ_RS03420 or ICQ_RS10345 or ICQ_RS05090 or ICQ_RS10885 or ICQ_RS03835 or ICQ_RS00510 or ICQ_RS00680) or (ICQ_RS00515 or ICQ_RS05095 or ICQ_RS00685 or ICQ_RS03840) or (ICQ_RS16565 or ICQ_RS08125 or ICQ_RS16570 or ICQ_RS13375 or ICQ_RS00550 or ICQ_RS00545 or ICQ_RS13215 or ICQ_RS00670 or ICQ_RS05080 or ICQ_RS09015 or ICQ_RS16575 or ICQ_RS00525 or ICQ_RS03615 or ICQ_RS03825 or ICQ_RS05110)
   MetaNetX MNXR66738

85. Glycyl-L-aspartate transport via ABC system (GLYASPabc)
   ATP [cytosol] + Glycyl-L-aspartate [extracellular space] + Water [cytosol] -> ADP [cytosol] + Glycyl-L-aspartate [cytosol] + proton [cytosol] + hydrogenphosphate [cytosol]
   Genes: (ICQ_RS00520 or ICQ_RS03845 or ICQ_RS05100 or ICQ_RS00690) or (ICQ_RS10345 or ICQ_RS05090 or ICQ_RS03420 or ICQ_RS00510 or ICQ_RS00680 or ICQ_RS03835 or ICQ_RS10885) or (ICQ_RS00515 or ICQ_RS03840 or ICQ_RS00685 or ICQ_RS05095) or (ICQ_RS00525 or ICQ_RS03615 or ICQ_RS03825 or ICQ_RS05110 or ICQ_RS09015 or ICQ_RS16575 or ICQ_RS13375 or ICQ_RS16570 or ICQ_RS00550 or ICQ_RS00545 or ICQ_RS00670 or ICQ_RS13215 or ICQ_RS05080 or ICQ_RS16565 or ICQ_RS08125)
   MetaNetX MNXR66732

86. Glycine betaine transport via ABC system (GLYBabc)
   ATP [cytosol] + glycine betaine [extracellular space] + Water [cytosol] -> ADP [cytosol] + glycine betaine [cytosol] + proton [cytosol] + hydrogenphosphate [cytosol]
   Genes: ((ICQ_RS12900 or ICQ_RS10420) and (ICQ_RS12905 or ICQ_RS10425) and (ICQ_RS12895 or ICQ_RS10425)) or (ICQ_RS12900 or ICQ_RS10420)
   MetaNetX MNXR2744

87. Glycine betaine transport via proton symport, reversible (GLYBt2r)
   glycine betaine [extracellular space] + proton [extracellular space] <-> glycine betaine [cytosol] + proton [cytosol]
   Genes: ICQ_RS24910
   MetaNetX MNXR2745

88. sn-Glycerol 3-phosphate transport via ABC system (GLYC3Pabc), EC 3.6.3.20
   ATP [cytosol] + Glycerol 3-phosphate [extracellular space] + Water [cytosol] -> ADP [cytosol] + Glycerol 3-phosphate [cytosol] + proton [cytosol] + hydrogenphosphate [cytosol]
   Genes: ICQ_RS02225 or ICQ_RS02240 or ICQ_RS02235 or ICQ_RS02230
   MetaNetX MNXR2750

89. glycerol-3-phosphate transport in via proton symport irreversible (GLYC3Pti)
   Glycerol 3-phosphate [extracellular space] + proton [extracellular space] -> Glycerol 3-phosphate [cytosol] + proton [cytosol]
   Genes: ICQ_RS02680 or WP_000466380.1

90. Gly-Cys ABC transporter (GLYCYSabc)
   ATP [cytosol] + Gly-Cys [extracellular space] + Water [cytosol] -> ADP [cytosol] + Gly-Cys [cytosol] + proton [cytosol] + hydrogenphosphate [cytosol]
   Genes: (ICQ_RS00520 or ICQ_RS05100 or ICQ_RS00690 or ICQ_RS03845) or (ICQ_RS03420 or ICQ_RS10345 or ICQ_RS05090 or ICQ_RS00510 or ICQ_RS00680 or ICQ_RS03835 or ICQ_RS10885) or (ICQ_RS00515 or ICQ_RS05095 or ICQ_RS00685 or ICQ_RS03840) or (ICQ_RS03615 or ICQ_RS00525 or ICQ_RS03825 or ICQ_RS05110 or ICQ_RS09015 or ICQ_RS16575 or ICQ_RS13375 or ICQ_RS16570 or ICQ_RS00550 or ICQ_RS00545 or ICQ_RS00670 or ICQ_RS13215 or ICQ_RS05080 or ICQ_RS16565 or ICQ_RS08125)
   MetaNetX MNXR29608

91. Glycerol Transport via Channel (GLYCt)
   Glycerol [cytosol] <-> Glycerol [extracellular space]
   Genes: ICQ_RS04465
   MetaNetX MNXR100343

92. Glycyl-L-glutamine transport via ABC system (GLYGLNabc)
   ATP [cytosol] + Glycyl-L-glutamine [extracellular space] + Water [cytosol] -> ADP [cytosol] + Glycyl-L-glutamine [cytosol] + proton [cytosol] + hydrogenphosphate [cytosol]
   Genes: (ICQ_RS05100 or ICQ_RS03845 or ICQ_RS00690 or ICQ_RS00520) or (ICQ_RS03835 or ICQ_RS10885 or ICQ_RS00680 or ICQ_RS00510 or ICQ_RS03420 or ICQ_RS10345 or ICQ_RS05090) or (ICQ_RS00685 or ICQ_RS05095 or ICQ_RS03840 or ICQ_RS00515) or (ICQ_RS05080 or ICQ_RS13215 or ICQ_RS00670 or ICQ_RS16570 or ICQ_RS00550 or ICQ_RS13375 or ICQ_RS00545 or ICQ_RS08125 or ICQ_RS16565 or ICQ_RS05110 or ICQ_RS03615 or ICQ_RS00525 or ICQ_RS03825 or ICQ_RS16575 or ICQ_RS09015)
   MetaNetX MNXR66739

93. Glycyl-L-glutamate transport via ABC system (GLYGLUabc)
   ATP [cytosol] + Glycyl-L-glutamate [extracellular space] + Water [cytosol] -> ADP [cytosol] + Glycyl-L-glutamate [cytosol] + proton [cytosol] + hydrogenphosphate [cytosol]
   Genes: (ICQ_RS05100 or ICQ_RS00690 or ICQ_RS03845 or ICQ_RS00520) or (ICQ_RS03835 or ICQ_RS10885 or ICQ_RS00680 or ICQ_RS00510 or ICQ_RS10345 or ICQ_RS05090 or ICQ_RS03420) or (ICQ_RS00515 or ICQ_RS03840 or ICQ_RS00685 or ICQ_RS05095) or (ICQ_RS08125 or ICQ_RS16565 or ICQ_RS13215 or ICQ_RS00670 or ICQ_RS05080 or ICQ_RS00550 or ICQ_RS16570 or ICQ_RS13375 or ICQ_RS00545 or ICQ_RS16575 or ICQ_RS09015 or ICQ_RS05110 or ICQ_RS03615 or ICQ_RS00525 or ICQ_RS03825)
   MetaNetX MNXR66729

94. Transport of Glycylleucine by the Apical Pept1 Amino Acid Transporters (GLYLEUPEPT1tc)
   Glycylleucine [extracellular space] + proton [extracellular space] -> Glycylleucine [cytosol] + proton [cytosol]
   Genes: (ICQ_RS05100 or ICQ_RS03845 or ICQ_RS00690 or ICQ_RS00520) or (ICQ_RS03835 or ICQ_RS10885 or ICQ_RS00510 or ICQ_RS00680 or ICQ_RS03420 or ICQ_RS05090 or ICQ_RS10345) or (ICQ_RS03840 or ICQ_RS05095 or ICQ_RS00685 or ICQ_RS00515) or (ICQ_RS13215 or ICQ_RS05080 or ICQ_RS00670 or ICQ_RS00545 or ICQ_RS16570 or ICQ_RS13375 or ICQ_RS00550 or ICQ_RS08125 or ICQ_RS16565 or ICQ_RS05110 or ICQ_RS03825 or ICQ_RS00525 or ICQ_RS03615 or ICQ_RS16575 or ICQ_RS09015)
   MetaNetX MNXR100350